# Valine, leucine and isoleucine biosynthesis - Agrococcus sp. SCSIO52902
KEGG pathway agri00290
Organism: Agrococcus sp. SCSIO52902
Projected from a reference pathway through KEGG orthologs, so not all of it need apply to this organism.
Only part of this genome's gene assignments is listed here.
Class: Metabolism > Amino acid metabolism

## Reactions
L-Threonine => 2-Oxobutanoate. L-Threonine <=> 2-Oxobutanoate + Ammonia (R00996, EC 4.3.1.19). Catalysed by threonine dehydratase: ilvA (MU522_01425).

## Modules complete in this genome
Isoleucine biosynthesis, threonine => 2-oxobutanoate => isoleucine (M00570)
